Organism: Bos taurus
Category: Metabolic
Propagated by homology from PW036079

Description
A triglyceride (TG, triacylglycerol, TAG, or triacylglyceride) is an ester derived from glycerol and three fatty acids. Triglycerides are the main constituents of body fat in humans and other animals, as well as vegetable fat. They are also present in the blood to enable the bidirectional transference of adipose fat and blood glucose from the liver, and are a major component of human skin oils. (Wikipedia) De novo biosynthesis of triglycerides is also known as the phosphatidic acid pathway, and it is mainly associated with the liver and adipose tissue. All membrane-localized enzymes are coloured dark green in the image. First, dihydroxyacetone phosphate (or glycerone phosphate) from glycolysis is used by the cytosolic enzyme glycerol-3-phosphate dehydrogenase [NAD(+)] to synthesize sn-glycerol 3-phosphate. Second, the mitochondrial outer membrane enzyme glycerol-3-phosphate acyltransferase esterifies an acyl-group to the sn-1 position of sn-glycerol 3-phosphate to form 1-acyl-sn-glycerol 3-phosphate (lysophosphatidic acid or LPA). The next three steps are localized to the endoplasmic reticulum membrane. The enzyme 1-acyl-sn-glycerol-3-phosphate acyltransferase converts LPA into phosphatidic acid (1,2-diacyl-sn-glycerol 3-phosphate) by esterifying an acyl-group to the sn-2 position of the glycerol backbone. Next, magnesium-dependent phosphatidate phosphatase catalyzes the conversion of phosphatidic acid into diacylglycerol. Last, the enzyme diacylglycerol O-acyltransferase synthesizes triacylglycerol from diacylglycerol and a fatty acyl-CoA.

Reactions among these elements
1. Dihydroxyacetone phosphate + NADH => Glycerol 3-phosphate + NAD; catalyst: Glycerol-3-phosphate dehydrogenase [NAD(+)], cytoplasmic (GPD1)
2. Dihomo-γ-Linolenoyl-CoA + Glycerol 3-phosphate => Coenzyme A + LysoPA(20:3(8Z,11Z,14Z)/0:0); catalyst: Glycerol-3-phosphate acyltransferase (GNPAT)
3. LysoPA(20:3(8Z,11Z,14Z)/0:0) + Erucoyl-CoA => Coenzyme A + PA(20:3(8Z,11Z,14Z)/22:1(13Z)); catalyst: 1-Acyl-sn-glycerol-3-phosphate acyltransferase (AGPAT1)
4. PA(20:3(8Z,11Z,14Z)/22:1(13Z)) + Water => DG(20:3(8Z,11Z,14Z)/22:1(13Z)/0:0) + Phosphate; catalyst: Phosphatidate phosphatase
5. DG(20:3(8Z,11Z,14Z)/22:1(13Z)/0:0) + Dihomo-γ-Linolenoyl-CoA => TG(20:3(8Z,11Z,14Z)/22:1(13Z)/20:3(8Z,11Z,14Z)) + Coenzyme A; catalyst: Diacylglycerol O-acyltransferase

Proteins
Glycerol-3-phosphate dehydrogenase [NAD(+)], cytoplasmic (GPD1, Q5EA88)

Metabolites
Coenzyme A; DG(20:3(8Z,11Z,14Z)/22:1(13Z)/0:0); Dihomo-γ-Linolenoyl-CoA; Dihydroxyacetone phosphate; Erucoyl-CoA; Glycerol 3-phosphate; Hydrogen Ion; LysoPA(20:3(8Z,11Z,14Z)/0:0); NAD; NADH; PA(20:3(8Z,11Z,14Z)/22:1(13Z)); Phosphate; TG(20:3(8Z,11Z,14Z)/22:1(13Z)/20:3(8Z,11Z,14Z)); Water

Pathway: De Novo Triacylglycerol Biosynthesis TG(20:3(8Z,11Z,14Z)/22:1(13Z)/20:3(8Z,11Z,14Z)) (PW162375)